Lactobacillus_reuteri_MM4_1A_ (opencobra/cobratoolbox): Glycolysis/gluconeogenesis
Organism: Limosilactobacillus reuteri MM4-1A
21 reactions and 29 genes.

1. alcohol dehydrogenase (ethanol) (ALCD2x), EC 1.1.1.1, 1.1.1.71
   Nicotinamide adenine dinucleotide + ethanol <-> proton + Nicotinamide adenine dinucleotide - reduced + acetaldehyde  (cytosol)
   Genes: 548485.3.peg.1694 or 548485.3.peg.673 or 548485.3.peg.730 or 548485.3.peg.769

2. enolase (ENO), EC 4.2.1.11
   D-Glycerate 2-phosphate <-> Water + Phosphoenolpyruvate  (cytosol)
   Genes: 548485.3.peg.567

3. pyruvate kinase (PYK), EC 2.7.1.40
   proton + ADP + Phosphoenolpyruvate -> ATP + pyruvate  (cytosol)
   Genes: 548485.3.peg.1140

4. L-lactate dehydrogenase (LDH_L), EC 1.1.1.27
   Nicotinamide adenine dinucleotide + (S)-lactate <-> proton + Nicotinamide adenine dinucleotide - reduced + pyruvate  (cytosol)
   Genes: 548485.3.peg.1106 or 548485.3.peg.1249 or (548485.3.peg.1380 and 548485.3.peg.1595) or 548485.3.peg.384 or 548485.3.peg.869

5. pyruvate dehydrogenase (lipoamide) (PDHa), EC 1.2.4.1
   proton + pyruvate + lipoamide -> carbon dioxide + S-Acetyldihydrolipoamide  (cytosol)

6. pyruvate dehydrogenase (dihydrolipoamide) reversible (PDHbr), EC 2.3.1.12, 2.3.1.168
   Coenzyme A + S-Acetyldihydrolipoamide <-> Acetyl-CoA + dihydrolipoamide  (cytosol)
   Genes: 548485.3.peg.1027

7. pyruvate dehydrogenase (dihydrolipoamide dehydrogenase) (PDHc)
   Nicotinamide adenine dinucleotide + dihydrolipoamide -> proton + Nicotinamide adenine dinucleotide - reduced + lipoamide  (cytosol)
   Genes: 548485.3.peg.1028 or 548485.3.peg.1361

8. aldose 1-epimerase (glucose), reversible (GALM1r)
   beta D-glucose <-> D-glucose  (cytosol)
   Genes: 548485.3.peg.726

9. hexokinase (D-glucose:ATP) (HEX1), EC 2.7.1.1, 2.7.1.2
   ATP + D-glucose -> proton + ADP + D-Glucose 6-phosphate  (cytosol)
   Genes: 548485.3.peg.1480

10. alpha-D-Glucose 6-phosphate ketol-isomerase (G6PI), EC 5.1.3.15, 5.3.1.9
   D-Glucose 6-phosphate <-> beta-D-glucose 6-phosphate  (cytosol)
   Genes: 548485.3.peg.598

11. beta-D-Glucose 6-phosphate ketol-isomerase (G6PI3), EC 5.3.1.9
   beta-D-glucose 6-phosphate <-> D-Fructose 6-phosphate  (cytosol)
   Genes: 548485.3.peg.598

12. phosphofructokinase (PFK), EC 2.7.1.11
   ATP + D-Fructose 6-phosphate -> proton + ADP + D-Fructose 1,6-bisphosphate  (cytosol)

13. fructose-bisphosphate aldolase (FBA), EC 4.1.2.13
   D-Fructose 1,6-bisphosphate <-> Dihydroxyacetone phosphate + Glyceraldehyde 3-phosphate  (cytosol)
   Genes: 548485.3.peg.1422

14. triose-phosphate isomerase (TPI), EC 5.3.1.1
   Dihydroxyacetone phosphate <-> Glyceraldehyde 3-phosphate  (cytosol)
   Genes: 548485.3.peg.1356 or 548485.3.peg.1421 or 548485.3.peg.566

15. glyceraldehyde-3-phosphate dehydrogenase (GAPD), EC 1.2.1.12, 1.2.1.59
   Nicotinamide adenine dinucleotide + hydrogenphosphate + Glyceraldehyde 3-phosphate <-> proton + Nicotinamide adenine dinucleotide - reduced + 3-Phospho-D-glyceroyl phosphate  (cytosol)
   Genes: 548485.3.peg.564

16. phosphoglycerate kinase (PGK), EC 2.7.2.3
   ATP + 3-Phospho-D-glycerate <-> ADP + 3-Phospho-D-glyceroyl phosphate  (cytosol)
   Genes: 548485.3.peg.565

17. glucose-6-phosphate isomerase (PGI), EC 5.3.1.9
   D-Glucose 6-phosphate <-> D-Fructose 6-phosphate  (cytosol)
   Genes: 548485.3.peg.598

18. phosphoglucomutase (PGMT2)
   beta D-Glucose 1-phosphate <-> beta-D-glucose 6-phosphate  (cytosol)
   Genes: 548485.3.peg.21 or 548485.3.peg.285

19. phosphoglucomutase (PGMT), EC 5.4.2.2, 5.4.2.5, 5.4.2.8
   D-Glucose 1-phosphate <-> D-Glucose 6-phosphate  (cytosol)

20. ATPD-glucose 6-phosphotransferase (HEXb)
   ATP + beta D-glucose -> proton + ADP + beta-D-glucose 6-phosphate  (cytosol)
   Genes: 548485.3.peg.1480

21. phosphoglycerate mutase (PGM), EC 5.4.2.1, 5.4.2.11, 5.4.2.12
   D-Glycerate 2-phosphate <-> 3-Phospho-D-glycerate  (cytosol)
   Genes: 548485.3.peg.1725 or 548485.3.peg.3 or 548485.3.peg.968

Genes: 548485.3.peg.1694, 548485.3.peg.673, 548485.3.peg.730, 548485.3.peg.769, 548485.3.peg.567, 548485.3.peg.1422, 548485.3.peg.598, 548485.3.peg.726, 548485.3.peg.564, 548485.3.peg.1480, 548485.3.peg.1106, 548485.3.peg.1249, 548485.3.peg.1380, 548485.3.peg.1595, 548485.3.peg.384, 548485.3.peg.869, 548485.3.peg.1027, 548485.3.peg.1028, 548485.3.peg.1361, 548485.3.peg.565, 548485.3.peg.1725, 548485.3.peg.3, 548485.3.peg.968, 548485.3.peg.21, 548485.3.peg.285, 548485.3.peg.1140, 548485.3.peg.1356, 548485.3.peg.1421, 548485.3.peg.566